# Metabolic pathways - Paenibacillus bovis (part 1 of 7)
KEGG pathway pbv01100
Organism: Paenibacillus bovis (Prokaryotes > Bacteria > Bacilli > Paenibacillus)
The steps and any description are KEGG's general ones. This genome's genes are matched to them by orthology.
Class: Pathway map

Fatty acid biosynthesis, elongation (module M00083, complete in this genome):
Step 1: Acetyl-[acyl-carrier protein] + Malonyl-[acyl-carrier protein] <=> Acetoacetyl-[acp]. Acetyl-[acyl-carrier protein] + Malonyl-[acyl-carrier protein] <=> Acetoacetyl-[acp] + CO2 + Acyl-carrier protein (R04355, EC 2.3.1.179). Catalysed by 3-oxoacyl-[acyl-carrier-protein] synthase II: AR543_11035, AR543_12900, AR543_19490.
Step 2: Acetoacetyl-[acp] <=> (3R)-3-Hydroxybutanoyl-[acyl-carrier protein]. (3R)-3-Hydroxybutanoyl-[acyl-carrier protein] + NADP+ <=> Acetoacetyl-[acp] + NADPH + H+ (R04533, EC 1.1.1.100). Catalysed by 3-oxoacyl-[acyl-carrier protein] reductase: AR543_01400, AR543_04090, AR543_05590, AR543_08895, AR543_11025, AR543_11540, fabG (AR543_20695).
Step 3: (3R)-3-Hydroxybutanoyl-[acyl-carrier protein] <=> But-2-enoyl-[acyl-carrier protein]. (3R)-3-Hydroxybutanoyl-[acyl-carrier protein] <=> But-2-enoyl-[acyl-carrier protein] + H2O (R04428, EC 4.2.1.59). Catalysed by 3-hydroxyacyl-[acyl-carrier-protein] dehydratase: AR543_19485, AR543_22615.
Step 4: But-2-enoyl-[acyl-carrier protein] <=> Butyryl-[acp]. Butyryl-[acp] + NAD+ <=> But-2-enoyl-[acyl-carrier protein] + NADH + H+ (R04429, EC 1.3.1.9). Catalysed by enoyl-[acyl-carrier protein] reductase I: AR543_19510; enoyl-[acyl-carrier protein] reductase / trans-2-enoyl-CoA reductase (NAD+): AR543_19155. Alternatively: Butyryl-[acp] + NADP+ <=> But-2-enoyl-[acyl-carrier protein] + NADPH + H+ (R04430, EC 1.3.1.10). Catalysed by enoyl-[acyl-carrier protein] reductase I: AR543_19510.
Step 5: Butyryl-[acp] + Malonyl-[acyl-carrier protein] <=> 3-Oxohexanoyl-[acp]. Butyryl-[acp] + Malonyl-[acyl-carrier protein] <=> 3-Oxohexanoyl-[acp] + CO2 + Acyl-carrier protein (R04952, EC 2.3.1.179). Catalysed by 3-oxoacyl-[acyl-carrier-protein] synthase II: AR543_11035, AR543_12900, AR543_19490.
Step 6: 3-Oxohexanoyl-[acp] <=> (3R)-3-Hydroxyhexanoyl-[acyl-carrier protein]. (3R)-3-Hydroxyhexanoyl-[acyl-carrier protein] + NADP+ <=> 3-Oxohexanoyl-[acp] + NADPH + H+ (R04953, EC 1.1.1.100). Catalysed by 3-oxoacyl-[acyl-carrier protein] reductase: AR543_01400, AR543_04090, AR543_05590, AR543_08895, AR543_11025, AR543_11540, fabG.
Step 7: (3R)-3-Hydroxyhexanoyl-[acyl-carrier protein] <=> trans-Hex-2-enoyl-[acp]. (3R)-3-Hydroxyhexanoyl-[acyl-carrier protein] <=> trans-Hex-2-enoyl-[acp] + H2O (R04954, EC 4.2.1.59). Catalysed by 3-hydroxyacyl-[acyl-carrier-protein] dehydratase: AR543_19485, AR543_22615.
Step 8: trans-Hex-2-enoyl-[acp] <=> Hexanoyl-[acp]. Hexanoyl-[acp] + NAD+ <=> trans-Hex-2-enoyl-[acp] + NADH + H+ (R04955, EC 1.3.1.9). Catalysed by enoyl-[acyl-carrier protein] reductase I: AR543_19510; enoyl-[acyl-carrier protein] reductase / trans-2-enoyl-CoA reductase (NAD+): AR543_19155. Alternatively: Hexanoyl-[acp] + NADP+ <=> trans-Hex-2-enoyl-[acp] + NADPH + H+ (R04956, EC 1.3.1.10). Catalysed by enoyl-[acyl-carrier protein] reductase I: AR543_19510.
Step 9: Hexanoyl-[acp] + Malonyl-[acyl-carrier protein] <=> 3-Oxooctanoyl-[acp]. Hexanoyl-[acp] + Malonyl-[acyl-carrier protein] <=> 3-Oxooctanoyl-[acp] + CO2 + Acyl-carrier protein (R04957, EC 2.3.1.179). Catalysed by 3-oxoacyl-[acyl-carrier-protein] synthase II: AR543_11035, AR543_12900, AR543_19490.
Step 10: 3-Oxooctanoyl-[acp] <=> (3R)-3-Hydroxyoctanoyl-[acyl-carrier protein]. (3R)-3-Hydroxyoctanoyl-[acyl-carrier protein] + NADP+ <=> 3-Oxooctanoyl-[acp] + NADPH + H+ (R04536, EC 1.1.1.100). Catalysed by 3-oxoacyl-[acyl-carrier protein] reductase: AR543_01400, AR543_04090, AR543_05590, AR543_08895, AR543_11025, AR543_11540, fabG.
Step 11: (3R)-3-Hydroxyoctanoyl-[acyl-carrier protein] <=> trans-Oct-2-enoyl-[acp]. (3R)-3-Hydroxyoctanoyl-[acyl-carrier protein] <=> trans-Oct-2-enoyl-[acp] + H2O (R04537, EC 4.2.1.59). Catalysed by 3-hydroxyacyl-[acyl-carrier-protein] dehydratase: AR543_19485, AR543_22615.
Step 12: trans-Oct-2-enoyl-[acp] <=> Octanoyl-[acp]. Octanoyl-[acp] + NAD+ <=> trans-Oct-2-enoyl-[acp] + NADH + H+ (R04958, EC 1.3.1.9). Catalysed by enoyl-[acyl-carrier protein] reductase I: AR543_19510; enoyl-[acyl-carrier protein] reductase / trans-2-enoyl-CoA reductase (NAD+): AR543_19155. Alternatively: Octanoyl-[acp] + NADP+ <=> trans-Oct-2-enoyl-[acp] + NADPH + H+ (R04959, EC 1.3.1.10). Catalysed by enoyl-[acyl-carrier protein] reductase I: AR543_19510.
Step 13: Octanoyl-[acp] + Malonyl-[acyl-carrier protein] <=> 3-Oxodecanoyl-[acp]. Octanoyl-[acp] + Malonyl-[acyl-carrier protein] <=> 3-Oxodecanoyl-[acp] + CO2 + Acyl-carrier protein (R04960, EC 2.3.1.179). Catalysed by 3-oxoacyl-[acyl-carrier-protein] synthase II: AR543_11035, AR543_12900, AR543_19490.
Step 14: 3-Oxodecanoyl-[acp] <=> (3R)-3-Hydroxydecanoyl-[acyl-carrier protein]. (3R)-3-Hydroxydecanoyl-[acyl-carrier protein] + NADP+ <=> 3-Oxodecanoyl-[acp] + NADPH (R04534, EC 1.1.1.100). Catalysed by 3-oxoacyl-[acyl-carrier protein] reductase: AR543_01400, AR543_04090, AR543_05590, AR543_08895, AR543_11025, AR543_11540, fabG.
Step 15: (3R)-3-Hydroxydecanoyl-[acyl-carrier protein] <=> trans-Dec-2-enoyl-[acp]. (3R)-3-Hydroxydecanoyl-[acyl-carrier protein] <=> trans-Dec-2-enoyl-[acp] + H2O (R04535, EC 4.2.1.59). Catalysed by 3-hydroxyacyl-[acyl-carrier-protein] dehydratase: AR543_19485, AR543_22615.
Step 16: trans-Dec-2-enoyl-[acp] <=> Decanoyl-[acp]. Decanoyl-[acp] + NAD+ <=> trans-Dec-2-enoyl-[acp] + NADH + H+ (R04961, EC 1.3.1.9). Catalysed by enoyl-[acyl-carrier protein] reductase I: AR543_19510; enoyl-[acyl-carrier protein] reductase / trans-2-enoyl-CoA reductase (NAD+): AR543_19155. Alternatively: Decanoyl-[acp] + NADP+ <=> trans-Dec-2-enoyl-[acp] + NADPH + H+ (R04962, EC 1.3.1.10). Catalysed by enoyl-[acyl-carrier protein] reductase I: AR543_19510.
Step 17: Decanoyl-[acp] + Malonyl-[acyl-carrier protein] <=> 3-Oxododecanoyl-[acp]. Decanoyl-[acp] + Malonyl-[acyl-carrier protein] <=> 3-Oxododecanoyl-[acp] + CO2 + Acyl-carrier protein (R04963, EC 2.3.1.179). Catalysed by 3-oxoacyl-[acyl-carrier-protein] synthase II: AR543_11035, AR543_12900, AR543_19490.
Step 18: 3-Oxododecanoyl-[acp] <=> (3R)-3-Hydroxydodecanoyl-[acyl-carrier protein]. (3R)-3-Hydroxydodecanoyl-[acyl-carrier protein] + NADP+ <=> 3-Oxododecanoyl-[acp] + NADPH + H+ (R04964, EC 1.1.1.100). Catalysed by 3-oxoacyl-[acyl-carrier protein] reductase: AR543_01400, AR543_04090, AR543_05590, AR543_08895, AR543_11025, AR543_11540, fabG.
Step 19: (3R)-3-Hydroxydodecanoyl-[acyl-carrier protein] <=> trans-Dodec-2-enoyl-[acp]. (3R)-3-Hydroxydodecanoyl-[acyl-carrier protein] <=> trans-Dodec-2-enoyl-[acp] + H2O (R04965, EC 4.2.1.59). Catalysed by 3-hydroxyacyl-[acyl-carrier-protein] dehydratase: AR543_19485, AR543_22615.
Step 20: trans-Dodec-2-enoyl-[acp] <=> Dodecanoyl-[acyl-carrier protein]. Dodecanoyl-[acyl-carrier protein] + NAD+ <=> trans-Dodec-2-enoyl-[acp] + NADH + H+ (R04724, EC 1.3.1.9). Catalysed by enoyl-[acyl-carrier protein] reductase I: AR543_19510; enoyl-[acyl-carrier protein] reductase / trans-2-enoyl-CoA reductase (NAD+): AR543_19155. Alternatively: Dodecanoyl-[acyl-carrier protein] + NADP+ <=> trans-Dodec-2-enoyl-[acp] + NADPH + H+ (R04725, EC 1.3.1.10). Catalysed by enoyl-[acyl-carrier protein] reductase I: AR543_19510.
Step 21: Dodecanoyl-[acyl-carrier protein] + Malonyl-[acyl-carrier protein] <=> 3-Oxotetradecanoyl-[acp]. Dodecanoyl-[acyl-carrier protein] + Malonyl-[acyl-carrier protein] <=> 3-Oxotetradecanoyl-[acp] + CO2 + Acyl-carrier protein (R04726, EC 2.3.1.179). Catalysed by 3-oxoacyl-[acyl-carrier-protein] synthase II: AR543_11035, AR543_12900, AR543_19490.
Step 22: 3-Oxotetradecanoyl-[acp] <=> (3R)-3-Hydroxytetradecanoyl-[acyl-carrier protein]. (3R)-3-Hydroxytetradecanoyl-[acyl-carrier protein] + NADP+ <=> 3-Oxotetradecanoyl-[acp] + NADPH + H+ (R04566, EC 1.1.1.100). Catalysed by 3-oxoacyl-[acyl-carrier protein] reductase: AR543_01400, AR543_04090, AR543_05590, AR543_08895, AR543_11025, AR543_11540, fabG.
Step 23: (3R)-3-Hydroxytetradecanoyl-[acyl-carrier protein] <=> trans-Tetradec-2-enoyl-[acp]. (3R)-3-Hydroxytetradecanoyl-[acyl-carrier protein] <=> trans-Tetradec-2-enoyl-[acp] + H2O (R04568, EC 4.2.1.59). Catalysed by 3-hydroxyacyl-[acyl-carrier-protein] dehydratase: AR543_19485, AR543_22615.
Step 24: trans-Tetradec-2-enoyl-[acp] <=> Tetradecanoyl-[acp]. Tetradecanoyl-[acp] + NAD+ <=> trans-Tetradec-2-enoyl-[acp] + NADH + H+ (R04966, EC 1.3.1.9). Catalysed by enoyl-[acyl-carrier protein] reductase I: AR543_19510; enoyl-[acyl-carrier protein] reductase / trans-2-enoyl-CoA reductase (NAD+): AR543_19155. Alternatively: Tetradecanoyl-[acp] + NADP+ <=> trans-Tetradec-2-enoyl-[acp] + NADPH + H+ (R04967, EC 1.3.1.10). Catalysed by enoyl-[acyl-carrier protein] reductase I: AR543_19510.
Step 25: Tetradecanoyl-[acp] + Malonyl-[acyl-carrier protein] <=> 3-Oxohexadecanoyl-[acp]. Tetradecanoyl-[acp] + Malonyl-[acyl-carrier protein] <=> 3-Oxohexadecanoyl-[acp] + CO2 + Acyl-carrier protein (R04968, EC 2.3.1.179). Catalysed by 3-oxoacyl-[acyl-carrier-protein] synthase II: AR543_11035, AR543_12900, AR543_19490.
Step 26: 3-Oxohexadecanoyl-[acp] <=> (3R)-3-Hydroxypalmitoyl-[acyl-carrier protein]. (3R)-3-Hydroxypalmitoyl-[acyl-carrier protein] + NADP+ <=> 3-Oxohexadecanoyl-[acp] + NADPH + H+ (R04543, EC 1.1.1.100). Catalysed by 3-oxoacyl-[acyl-carrier protein] reductase: AR543_01400, AR543_04090, AR543_05590, AR543_08895, AR543_11025, AR543_11540, fabG.
Step 27: (3R)-3-Hydroxypalmitoyl-[acyl-carrier protein] <=> trans-Hexadec-2-enoyl-[acp]. (3R)-3-Hydroxypalmitoyl-[acyl-carrier protein] <=> trans-Hexadec-2-enoyl-[acp] + H2O (R04544, EC 4.2.1.59). Catalysed by 3-hydroxyacyl-[acyl-carrier-protein] dehydratase: AR543_19485, AR543_22615.
Step 28: trans-Hexadec-2-enoyl-[acp] <=> Hexadecanoyl-[acp]. Hexadecanoyl-[acp] + NAD+ <=> trans-Hexadec-2-enoyl-[acp] + NADH + H+ (R04969, EC 1.3.1.9). Catalysed by enoyl-[acyl-carrier protein] reductase I: AR543_19510; enoyl-[acyl-carrier protein] reductase / trans-2-enoyl-CoA reductase (NAD+): AR543_19155. Alternatively: Hexadecanoyl-[acp] + NADP+ <=> trans-Hexadec-2-enoyl-[acp] + NADPH + H+ (R04970, EC 1.3.1.10). Catalysed by enoyl-[acyl-carrier protein] reductase I: AR543_19510.

Citrate cycle (TCA cycle, Krebs cycle) (module M00009, complete in this genome):
Step 1: Acetyl-CoA + Oxaloacetate <=> Citrate. Citrate + CoA <=> Acetyl-CoA + H2O + Oxaloacetate (R00351, EC 2.3.3.1). Catalysed by citrate synthase: AR543_09865.
Step 2: Citrate <=> Isocitrate. Citrate <=> cis-Aconitate + H2O (R01325, EC 4.2.1.3). Catalysed by aconitate hydratase: AR543_05490. Then: Isocitrate <=> cis-Aconitate + H2O (R01900, EC 4.2.1.3). Catalysed by aconitate hydratase: AR543_05490. Alternatively: Citrate <=> Isocitrate (R01324, EC 4.2.1.3). Catalysed by aconitate hydratase: AR543_05490.
Step 3: Isocitrate <=> 2-Oxoglutarate. Isocitrate + NADP+ <=> Oxalosuccinate + NADPH + H+ (R01899, EC 1.1.1.42). Catalysed by isocitrate dehydrogenase: AR543_09870. Then: Oxalosuccinate <=> 2-Oxoglutarate + CO2 (R00268, EC 1.1.1.42). Catalysed by isocitrate dehydrogenase: AR543_09870. Alternatively: Isocitrate + NADP+ <=> 2-Oxoglutarate + CO2 + NADPH + H+ (R00267, EC 1.1.1.42). Catalysed by isocitrate dehydrogenase: AR543_09870.
Step 4: 2-Oxoglutarate + Enzyme N6-(lipoyl)lysine => [Dihydrolipoyllysine-residue succinyltransferase] S-succinyldihydrolipoyllysine. 2-Oxoglutarate + Thiamin diphosphate <=> 3-Carboxy-1-hydroxypropyl-ThPP + CO2 (R00621, EC 1.2.4.2). Catalysed by 2-oxoglutarate dehydrogenase E1 component: AR543_11795. Then: 3-Carboxy-1-hydroxypropyl-ThPP + Enzyme N6-(lipoyl)lysine <=> [Dihydrolipoyllysine-residue succinyltransferase] S-succinyldihydrolipoyllysine + Thiamin diphosphate (R03316, EC 1.2.4.2). Catalysed by 2-oxoglutarate dehydrogenase E1 component: AR543_11795. Alternatively: 2-Oxoglutarate + Enzyme N6-(lipoyl)lysine <=> [Dihydrolipoyllysine-residue succinyltransferase] S-succinyldihydrolipoyllysine + CO2 (R01700, EC 1.2.4.2). Catalysed by 2-oxoglutarate dehydrogenase E1 component: AR543_11795.
Step 5: [Dihydrolipoyllysine-residue succinyltransferase] S-succinyldihydrolipoyllysine => Succinyl-CoA + Enzyme N6-(dihydrolipoyl)lysine. Succinyl-CoA + Enzyme N6-(dihydrolipoyl)lysine <=> CoA + [Dihydrolipoyllysine-residue succinyltransferase] S-succinyldihydrolipoyllysine (R02570, EC 2.3.1.61). Catalysed by 2-oxoglutarate dehydrogenase E2 component (dihydrolipoamide succinyltransferase): AR543_11800.
Step 6: Enzyme N6-(dihydrolipoyl)lysine <=> Enzyme N6-(lipoyl)lysine. Enzyme N6-(dihydrolipoyl)lysine + NAD+ <=> Enzyme N6-(lipoyl)lysine + NADH + H+ (R07618, EC 1.8.1.4). Catalysed by dihydrolipoyl dehydrogenase: AR543_15155, AR543_16860.
Step 7: Succinyl-CoA <=> Succinate. ATP + Succinate + CoA <=> ADP + Orthophosphate + Succinyl-CoA (R00405, EC 6.2.1.5). Catalysed by succinyl-CoA synthetase alpha subunit: AR543_11170; succinyl-CoA synthetase beta subunit: AR543_11165.
Step 8: Succinate <=> Fumarate. Quinone + Succinate <=> Hydroquinone + Fumarate (R02164, EC 1.3.5.1). Catalysed by succinate dehydrogenase flavoprotein subunit: AR543_20540; succinate dehydrogenase iron-sulfur subunit: AR543_20535; succinate dehydrogenase cytochrome b subunit: AR543_20545.
Step 9: Fumarate <=> (S)-Malate. (S)-Malate <=> Fumarate + H2O (R01082, EC 4.2.1.2). Catalysed by fumarate hydratase, class II: AR543_10755.
Step 10: (S)-Malate <=> Oxaloacetate. (S)-Malate + NAD+ <=> Oxaloacetate + NADH + H+ (R00342, EC 1.1.1.37). Catalysed by malate dehydrogenase: AR543_09875. Alternatively: (S)-Malate + Quinone <=> Oxaloacetate + Hydroquinone (R00361, EC 1.1.5.4). Catalysed by malate dehydrogenase (quinone): AR543_02410.

Tetrahydrofolate biosynthesis, GTP => THF (module M00126, complete in this genome):
Step 1: GTP <=> Formamidopyrimidine nucleoside triphosphate. GTP + H2O <=> Formamidopyrimidine nucleoside triphosphate (R00428, EC 3.5.4.16). Catalysed by GTP cyclohydrolase IA: AR543_05415.
Step 2: Formamidopyrimidine nucleoside triphosphate <=> 2,5-Diaminopyrimidine nucleoside triphosphate. Formamidopyrimidine nucleoside triphosphate + H2O <=> 2,5-Diaminopyrimidine nucleoside triphosphate + Formate (R05046, EC 3.5.4.16). Catalysed by GTP cyclohydrolase IA: AR543_05415.
Step 3: 2,5-Diaminopyrimidine nucleoside triphosphate <=> 2,5-Diamino-6-(5'-triphosphoryl-3',4'-trihydroxy-2'-oxopentyl)-amino-4-oxopyrimidine (R05048, EC 3.5.4.16). Catalysed by GTP cyclohydrolase IA: AR543_05415.
Step 4: 2,5-Diamino-6-(5'-triphosphoryl-3',4'-trihydroxy-2'-oxopentyl)-amino-4-oxopyrimidine <=> 7,8-Dihydroneopterin 3'-triphosphate. 7,8-Dihydroneopterin 3'-triphosphate + H2O <=> 2,5-Diamino-6-(5'-triphosphoryl-3',4'-trihydroxy-2'-oxopentyl)-amino-4-oxopyrimidine (R04639, EC 3.5.4.16). Catalysed by GTP cyclohydrolase IA: AR543_05415.
Step 5: 7,8-Dihydroneopterin 3'-triphosphate <=> Dihydroneopterin phosphate. Reaction R04638. No gene is listed for this step.
Step 6: Dihydroneopterin phosphate <=> 7,8-Dihydroneopterin. Reaction R04621. No gene is listed for this step.
- Alternative to steps 5-6: 7,8-Dihydroneopterin 3'-triphosphate <=> 7,8-Dihydroneopterin. 7,8-Dihydroneopterin 3'-triphosphate + 3 H2O <=> 7,8-Dihydroneopterin + 3 Orthophosphate (R04620, EC 3.1.3.1). Catalysed by alkaline phosphatase: AR543_01135, AR543_04060.
Step 7: 7,8-Dihydroneopterin <=> 6-(Hydroxymethyl)-7,8-dihydropterin. 7,8-Dihydroneopterin <=> Glycolaldehyde + 6-(Hydroxymethyl)-7,8-dihydropterin (R03504, EC 4.1.2.25). Catalysed by 7,8-dihydroneopterin aldolase/epimerase/oxygenase: AR543_03170.
Step 8: 6-(Hydroxymethyl)-7,8-dihydropterin <=> 6-Hydroxymethyl-7,8-dihydropterin diphosphate. ATP + 6-(Hydroxymethyl)-7,8-dihydropterin <=> AMP + 6-Hydroxymethyl-7,8-dihydropterin diphosphate (R03503, EC 2.7.6.3). Catalysed by 2-amino-4-hydroxy-6-hydroxymethyldihydropteridine diphosphokinase: AR543_03175.
Step 9: From the product of step 7: 6-(Hydroxymethyl)-7,8-dihydropterin <=> Dihydropteroate. 6-(Hydroxymethyl)-7,8-dihydropterin + 4-Aminobenzoate <=> Dihydropteroate + H2O (R03066, EC 2.5.1.15). Catalysed by dihydropteroate synthase: AR543_03165.
Step 10: From the product of step 8: 6-Hydroxymethyl-7,8-dihydropterin diphosphate <=> Dihydropteroate. 6-Hydroxymethyl-7,8-dihydropterin diphosphate + 4-Aminobenzoate <=> Diphosphate + Dihydropteroate (R03067, EC 2.5.1.15). Catalysed by dihydropteroate synthase: AR543_03165.
Step 11: Dihydropteroate <=> Dihydrofolate. ATP + Dihydropteroate + L-Glutamate <=> ADP + Orthophosphate + Dihydrofolate (R02237, EC 6.3.2.12, 6.3.2.17). Catalysed by dihydrofolate synthase / folylpolyglutamate synthase: AR543_19975.
Step 12: Dihydrofolate <=> Tetrahydrofolate. Tetrahydrofolate + NAD+ <=> Dihydrofolate + NADH + H+ (R00936, EC 1.5.1.3). Catalysed by dihydrofolate reductase: AR543_15145. Alternatively: Tetrahydrofolate + NADP+ <=> Dihydrofolate + NADPH + H+ (R00939, EC 1.5.1.3). Catalysed by dihydrofolate reductase: AR543_15145.

De novo purine biosynthesis, PRPP + glutamine => IMP (module M00048, complete in this genome):
Step 1: 5-Phospho-alpha-D-ribose 1-diphosphate + L-Glutamine <=> 5-Phosphoribosylamine. 5-Phosphoribosylamine + Diphosphate + L-Glutamate <=> L-Glutamine + 5-Phospho-alpha-D-ribose 1-diphosphate + H2O (R01072, EC 2.4.2.14). Catalysed by amidophosphoribosyltransferase: AR543_05890.
Step 2: 5-Phosphoribosylamine <=> 5'-Phosphoribosylglycinamide. ATP + 5-Phosphoribosylamine + Glycine <=> ADP + Orthophosphate + 5'-Phosphoribosylglycinamide (R04144, EC 6.3.4.13). Catalysed by phosphoribosylamine---glycine ligase: AR543_05915.
Step 3: 5'-Phosphoribosylglycinamide <=> 5'-Phosphoribosyl-N-formylglycinamide. 10-Formyltetrahydrofolate + 5'-Phosphoribosylglycinamide <=> Tetrahydrofolate + 5'-Phosphoribosyl-N-formylglycinamide (R04325, EC 2.1.2.2). Catalysed by phosphoribosylglycinamide formyltransferase 1: AR543_05905. Alternatively: Formate + ATP + 5'-Phosphoribosylglycinamide <=> ADP + Orthophosphate + 5'-Phosphoribosyl-N-formylglycinamide (R06974, EC 6.3.1.21). Catalysed by phosphoribosylglycinamide formyltransferase 2: AR543_16165.
Step 4: 5'-Phosphoribosyl-N-formylglycinamide <=> 2-(Formamido)-N1-(5'-phosphoribosyl)acetamidine. ATP + 5'-Phosphoribosyl-N-formylglycinamide + L-Glutamine + H2O <=> ADP + Orthophosphate + 2-(Formamido)-N1-(5'-phosphoribosyl)acetamidine + L-Glutamate (R04463, EC 6.3.5.3). Catalysed by phosphoribosylformylglycinamidine synthase subunit PurS: AR543_05875; phosphoribosylformylglycinamidine synthase subunit PurQ / glutaminase: AR543_05880; phosphoribosylformylglycinamidine synthase subunit PurL: AR543_05885.
Step 5: 2-(Formamido)-N1-(5'-phosphoribosyl)acetamidine <=> Aminoimidazole ribotide. ATP + 2-(Formamido)-N1-(5'-phosphoribosyl)acetamidine <=> ADP + Orthophosphate + Aminoimidazole ribotide (R04208, EC 6.3.3.1). Catalysed by phosphoribosylformylglycinamidine cyclo-ligase: AR543_05900.
Step 6: Aminoimidazole ribotide <=> 5-Carboxyamino-1-(5-phospho-D-ribosyl)imidazole. ATP + Aminoimidazole ribotide + HCO3- <=> ADP + Orthophosphate + 5-Carboxyamino-1-(5-phospho-D-ribosyl)imidazole (R07404, EC 6.3.4.18). Catalysed by 5-(carboxyamino)imidazole ribonucleotide synthase: AR543_05860.
Step 7: 5-Carboxyamino-1-(5-phospho-D-ribosyl)imidazole <=> 1-(5-Phospho-D-ribosyl)-5-amino-4-imidazolecarboxylate (R07405, EC 5.4.99.18). Catalysed by 5-(carboxyamino)imidazole ribonucleotide mutase: AR543_05855.
Step 8: 1-(5-Phospho-D-ribosyl)-5-amino-4-imidazolecarboxylate <=> 1-(5'-Phosphoribosyl)-5-amino-4-(N-succinocarboxamide)-imidazole. ATP + 1-(5-Phospho-D-ribosyl)-5-amino-4-imidazolecarboxylate + L-Aspartate <=> ADP + Orthophosphate + 1-(5'-Phosphoribosyl)-5-amino-4-(N-succinocarboxamide)-imidazole (R04591, EC 6.3.2.6). Catalysed by phosphoribosylaminoimidazole-succinocarboxamide synthase: AR543_05870.
Step 9: 1-(5'-Phosphoribosyl)-5-amino-4-(N-succinocarboxamide)-imidazole <=> 1-(5'-Phosphoribosyl)-5-amino-4-imidazolecarboxamide. 1-(5'-Phosphoribosyl)-5-amino-4-(N-succinocarboxamide)-imidazole <=> Fumarate + 1-(5'-Phosphoribosyl)-5-amino-4-imidazolecarboxamide (R04559, EC 4.3.2.2). Catalysed by adenylosuccinate lyase: AR543_05865.
Step 10: 1-(5'-Phosphoribosyl)-5-amino-4-imidazolecarboxamide <=> 1-(5'-Phosphoribosyl)-5-formamido-4-imidazolecarboxamide. 10-Formyltetrahydrofolate + 1-(5'-Phosphoribosyl)-5-amino-4-imidazolecarboxamide <=> Tetrahydrofolate + 1-(5'-Phosphoribosyl)-5-formamido-4-imidazolecarboxamide (R04560, EC 2.1.2.3). Catalysed by phosphoribosylaminoimidazolecarboxamide formyltransferase / IMP cyclohydrolase: AR543_05910.
Step 11: 1-(5'-Phosphoribosyl)-5-formamido-4-imidazolecarboxamide <=> IMP. IMP + H2O <=> 1-(5'-Phosphoribosyl)-5-formamido-4-imidazolecarboxamide (R01127, EC 3.5.4.10). Catalysed by phosphoribosylaminoimidazolecarboxamide formyltransferase / IMP cyclohydrolase: AR543_05910.

Pentose phosphate pathway (Pentose phosphate cycle) (module M00004, complete in this genome):
Step 1: beta-D-Glucose 6-phosphate <=> D-Glucono-1,5-lactone 6-phosphate. beta-D-Glucose 6-phosphate + NADP+ <=> D-Glucono-1,5-lactone 6-phosphate + NADPH + H+ (R02736, EC 1.1.1.363, 1.1.1.49). Catalysed by glucose-6-phosphate 1-dehydrogenase: AR543_04710, AR543_20890. Alternatively: beta-D-Glucose 6-phosphate + NAD+ <=> D-Glucono-1,5-lactone 6-phosphate + NADH + H+ (R10907, EC 1.1.1.363). Catalysed by glucose-6-phosphate 1-dehydrogenase: AR543_04710, AR543_20890.
Step 2: D-Glucono-1,5-lactone 6-phosphate <=> 6-Phospho-D-gluconate. D-Glucono-1,5-lactone 6-phosphate + H2O <=> 6-Phospho-D-gluconate (R02035, EC 3.1.1.31). Catalysed by 6-phosphogluconolactonase: AR543_04840, AR543_11740.
Step 3: 6-Phospho-D-gluconate <=> D-Ribulose 5-phosphate. 6-Phospho-D-gluconate + NADP+ <=> D-Ribulose 5-phosphate + CO2 + NADPH + H+ (R01528, EC 1.1.1.44). Catalysed by 6-phosphogluconate dehydrogenase: AR543_04715, AR543_17620. Alternatively: 6-Phospho-D-gluconate + NAD+ <=> D-Ribulose 5-phosphate + CO2 + NADH + H+ (R10221, EC 1.1.1.343). Catalysed by 6-phosphogluconate dehydrogenase: AR543_04715, AR543_17620.
Step 4: D-Ribulose 5-phosphate <=> D-Xylulose 5-phosphate (R01529, EC 5.1.3.1). Catalysed by ribulose-phosphate 3-epimerase: AR543_17390.
Step 5: From the product of step 3: D-Ribulose 5-phosphate <=> D-Ribose 5-phosphate. D-Ribose 5-phosphate <=> D-Ribulose 5-phosphate (R01056, EC 5.3.1.6). Catalysed by ribose 5-phosphate isomerase A: AR543_10785.
Step 6: D-Ribose 5-phosphate + D-Xylulose 5-phosphate <=> Sedoheptulose 7-phosphate + D-Glyceraldehyde 3-phosphate. Sedoheptulose 7-phosphate + D-Glyceraldehyde 3-phosphate <=> D-Ribose 5-phosphate + D-Xylulose 5-phosphate (R01641, EC 2.2.1.1). Catalysed by transketolase: AR543_08605.
Step 7: Sedoheptulose 7-phosphate + D-Glyceraldehyde 3-phosphate <=> D-Erythrose 4-phosphate + D-Fructose 6-phosphate (R08575, EC 2.2.1.2). Catalysed by transaldolase: AR543_10740.
Step 8: D-Erythrose 4-phosphate + D-Xylulose 5-phosphate <=> D-Fructose 6-phosphate + D-Glyceraldehyde 3-phosphate. D-Fructose 6-phosphate + D-Glyceraldehyde 3-phosphate <=> D-Erythrose 4-phosphate + D-Xylulose 5-phosphate (R01067, EC 2.2.1.1). Catalysed by transketolase: AR543_08605.
Step 9: D-Fructose 6-phosphate <=> alpha-D-Glucose 6-phosphate. alpha-D-Glucose 6-phosphate <=> D-Fructose 6-phosphate (R13199, EC 5.3.1.9). Catalysed by glucose-6-phosphate isomerase: AR543_08620.
Step 10: alpha-D-Glucose 6-phosphate <=> beta-D-Glucose 6-phosphate (R02739, EC 5.3.1.9). Catalysed by glucose-6-phosphate isomerase: AR543_08620.

Valine/isoleucine biosynthesis, pyruvate => valine / 2-oxobutanoate => isoleucine (module M00019, complete in this genome):
Step 1: Pyruvate <=> (S)-2-Acetolactate. (S)-2-Acetolactate + CO2 <=> 2 Pyruvate (R00226, EC 2.2.1.6). Catalysed by acetolactate synthase I/II/III large subunit: AR543_08050, AR543_09150, AR543_19495; acetolactate synthase I/III small subunit: AR543_09155.
Step 2: (S)-2-Acetolactate <=> 3-Hydroxy-3-methyl-2-oxobutanoic acid (R05071, EC 1.1.1.86). Catalysed by ketol-acid reductoisomerase: AR543_09160.
Step 3: 3-Hydroxy-3-methyl-2-oxobutanoic acid => (R)-2,3-Dihydroxy-3-methylbutanoate. (R)-2,3-Dihydroxy-3-methylbutanoate + NADP+ <=> 3-Hydroxy-3-methyl-2-oxobutanoic acid + NADPH + H+ (R04440, EC 1.1.1.86). Catalysed by ketol-acid reductoisomerase: AR543_09160.
- Alternative to steps 2-3: (S)-2-Acetolactate => (R)-2,3-Dihydroxy-3-methylbutanoate. (R)-2,3-Dihydroxy-3-methylbutanoate + NADP+ <=> (S)-2-Acetolactate + NADPH + H+ (R04439, EC 1.1.1.86). Catalysed by ketol-acid reductoisomerase: AR543_09160.
Step 4: (R)-2,3-Dihydroxy-3-methylbutanoate <=> 3-Methyl-2-oxobutanoic acid. (R)-2,3-Dihydroxy-3-methylbutanoate <=> 3-Methyl-2-oxobutanoic acid + H2O (R04441, EC 4.2.1.9). Catalysed by dihydroxy-acid dehydratase: AR543_19575.
Step 5: 3-Methyl-2-oxobutanoic acid <=> L-Valine. L-Valine + 2-Oxoglutarate <=> 3-Methyl-2-oxobutanoic acid + L-Glutamate (R01214, EC 2.6.1.42). Catalysed by branched-chain amino acid aminotransferase: AR543_01440.
Step 6: New starting compound: 2-Oxobutanoate <=> (S)-2-Aceto-2-hydroxybutanoate. Pyruvate + 2-Oxobutanoate <=> (S)-2-Aceto-2-hydroxybutanoate + CO2 (R08648, EC 2.2.1.6). Catalysed by acetolactate synthase I/II/III large subunit: AR543_08050, AR543_09150, AR543_19495; acetolactate synthase I/III small subunit: AR543_09155.
Step 7: (S)-2-Aceto-2-hydroxybutanoate <=> (R)-3-Hydroxy-3-methyl-2-oxopentanoate (R05069, EC 1.1.1.86). Catalysed by ketol-acid reductoisomerase: AR543_09160.
Step 8: (R)-3-Hydroxy-3-methyl-2-oxopentanoate => (R)-2,3-Dihydroxy-3-methylpentanoate. (R)-2,3-Dihydroxy-3-methylpentanoate + NADP+ <=> (R)-3-Hydroxy-3-methyl-2-oxopentanoate + NADPH + H+ (R05068, EC 1.1.1.86). Catalysed by ketol-acid reductoisomerase: AR543_09160.
Step 9: (R)-2,3-Dihydroxy-3-methylpentanoate <=> (S)-3-Methyl-2-oxopentanoic acid. (R)-2,3-Dihydroxy-3-methylpentanoate <=> (S)-3-Methyl-2-oxopentanoic acid + H2O (R05070, EC 4.2.1.9). Catalysed by dihydroxy-acid dehydratase: AR543_19575.
Step 10: (S)-3-Methyl-2-oxopentanoic acid <=> L-Isoleucine. L-Isoleucine + 2-Oxoglutarate <=> (S)-3-Methyl-2-oxopentanoic acid + L-Glutamate (R02199, EC 2.6.1.42). Catalysed by branched-chain amino acid aminotransferase: AR543_01440.

Histidine biosynthesis, PRPP => histidine (module M00026, complete in this genome):
Step 1: 5-Phospho-alpha-D-ribose 1-diphosphate <=> 1-(5-Phospho-D-ribosyl)-ATP. 1-(5-Phospho-D-ribosyl)-ATP + Diphosphate <=> ATP + 5-Phospho-alpha-D-ribose 1-diphosphate (R01071, EC 2.4.2.17). Catalysed by ATP phosphoribosyltransferase: AR543_03525; ATP phosphoribosyltransferase regulatory subunit: AR543_03520.
Step 2: 1-(5-Phospho-D-ribosyl)-ATP <=> Phosphoribosyl-AMP. 1-(5-Phospho-D-ribosyl)-ATP + H2O <=> Phosphoribosyl-AMP + Diphosphate (R04035, EC 3.6.1.31). Catalysed by phosphoribosyl-AMP cyclohydrolase / phosphoribosyl-ATP pyrophosphohydrolase: AR543_03555.
Step 3: Phosphoribosyl-AMP <=> 5-(5-Phospho-D-ribosylaminoformimino)-1-(5-phosphoribosyl)-imidazole-4-carboxamide. Phosphoribosyl-AMP + H2O <=> 5-(5-Phospho-D-ribosylaminoformimino)-1-(5-phosphoribosyl)-imidazole-4-carboxamide (R04037, EC 3.5.4.19). Catalysed by phosphoribosyl-AMP cyclohydrolase / phosphoribosyl-ATP pyrophosphohydrolase: AR543_03555.
Step 4: 5-(5-Phospho-D-ribosylaminoformimino)-1-(5-phosphoribosyl)-imidazole-4-carboxamide <=> N-(5'-Phospho-D-1'-ribulosylformimino)-5-amino-1-(5''-phospho-D-ribosyl)-4-imidazolecarboxamide (R04640, EC 5.3.1.16). Catalysed by phosphoribosylformimino-5-aminoimidazole carboxamide ribotide isomerase: AR543_03545.
Step 5: N-(5'-Phospho-D-1'-ribulosylformimino)-5-amino-1-(5''-phospho-D-ribosyl)-4-imidazolecarboxamide <=> D-erythro-1-(Imidazol-4-yl)glycerol 3-phosphate. N-(5'-Phospho-D-1'-ribulosylformimino)-5-amino-1-(5''-phospho-D-ribosyl)-4-imidazolecarboxamide + L-Glutamine <=> D-erythro-1-(Imidazol-4-yl)glycerol 3-phosphate + 1-(5'-Phosphoribosyl)-5-amino-4-imidazolecarboxamide + L-Glutamate (R04558, EC 4.3.2.10). Catalysed by imidazole glycerol-phosphate synthase subunit HisF: AR543_03550; imidazole glycerol-phosphate synthase subunit HisH: AR543_03540.
Step 6: D-erythro-1-(Imidazol-4-yl)glycerol 3-phosphate <=> 3-(Imidazol-4-yl)-2-oxopropyl phosphate. D-erythro-1-(Imidazol-4-yl)glycerol 3-phosphate <=> 3-(Imidazol-4-yl)-2-oxopropyl phosphate + H2O (R03457, EC 4.2.1.19). Catalysed by imidazoleglycerol-phosphate dehydratase: AR543_03535.
Step 7: 3-(Imidazol-4-yl)-2-oxopropyl phosphate <=> L-Histidinol phosphate. L-Histidinol phosphate + 2-Oxoglutarate <=> 3-(Imidazol-4-yl)-2-oxopropyl phosphate + L-Glutamate (R03243, EC 2.6.1.9). Catalysed by histidinol-phosphate aminotransferase: AR543_16480.
Step 8: L-Histidinol phosphate <=> L-Histidinol. L-Histidinol phosphate + H2O <=> L-Histidinol + Orthophosphate (R03013, EC 3.1.3.15). Catalysed by histidinol-phosphatase (PHP family): AR543_03560, AR543_20500.
Step 9: L-Histidinol <=> L-Histidinal. L-Histidinol + NAD+ <=> L-Histidinal + NADH + H+ (R03012, EC 1.1.1.23). Catalysed by histidinol dehydrogenase: AR543_03530.
Step 10: L-Histidinal <=> L-Histidine. L-Histidinal + H2O + NAD+ <=> L-Histidine + NADH + H+ (R01163, EC 1.1.1.23). Catalysed by histidinol dehydrogenase: AR543_03530.

Methionine salvage pathway (module M00034, complete in this genome):
Step 1: L-Methionine <=> S-Adenosyl-L-methionine. Orthophosphate + Diphosphate + S-Adenosyl-L-methionine <=> ATP + L-Methionine + H2O (R00177, EC 2.5.1.6). Catalysed by S-adenosylmethionine synthetase: AR543_22570.
Step 2: S-Adenosyl-L-methionine <=> S-Adenosylmethioninamine. S-Adenosyl-L-methionine + H+ <=> S-Adenosylmethioninamine + CO2 (R00178, EC 4.1.1.50). Catalysed by S-adenosylmethionine decarboxylase: AR543_08860, AR543_20025.
Step 3: S-Adenosylmethioninamine <=> 5'-Methylthioadenosine. S-Adenosylmethioninamine + Putrescine <=> 5'-Methylthioadenosine + Spermidine (R01920, EC 2.5.1.16). Catalysed by spermidine synthase: AR543_03325, AR543_12270.
Step 4: 5'-Methylthioadenosine <=> 5-Methylthio-D-ribose. Reaction R01401. No gene is listed for this step.
Step 5: 5-Methylthio-D-ribose <=> S-Methyl-5-thio-D-ribose 1-phosphate. ATP + 5-Methylthio-D-ribose <=> ADP + S-Methyl-5-thio-D-ribose 1-phosphate (R04143, EC 2.7.1.100). Catalysed by 5-methylthioribose kinase: AR543_02295.
- Alternative to steps 4-5: 5'-Methylthioadenosine <=> S-Methyl-5-thio-D-ribose 1-phosphate. 5'-Methylthioadenosine + Orthophosphate <=> Adenine + S-Methyl-5-thio-D-ribose 1-phosphate (R01402, EC 2.4.2.28). Catalysed by purine-nucleoside/S-methyl-5'-thioadenosine phosphorylase / adenosine deaminase: AR543_17850.
Step 6: S-Methyl-5-thio-D-ribose 1-phosphate <=> S-Methyl-5-thio-D-ribulose 1-phosphate (R04420, EC 5.3.1.23). Catalysed by methylthioribose-1-phosphate isomerase: mtnA (AR543_09690).
Step 7: S-Methyl-5-thio-D-ribulose 1-phosphate <=> 2,3-Diketo-5-methylthiopentyl-1-phosphate. S-Methyl-5-thio-D-ribulose 1-phosphate <=> 2,3-Diketo-5-methylthiopentyl-1-phosphate + H2O (R07392, EC 4.2.1.109). Catalysed by methylthioribulose-1-phosphate dehydratase: AR543_16270.
Step 8: 2,3-Diketo-5-methylthiopentyl-1-phosphate <=> 2-Hydroxy-3-keto-5-methylthiopentenyl-1-phosphate (R07393, EC 5.3.2.5). Catalysed by 2,3-diketo-5-methylthiopentyl-1-phosphate enolase: AR543_16260.
Step 9: 2-Hydroxy-3-keto-5-methylthiopentenyl-1-phosphate <=> 1,2-Dihydroxy-5-(methylthio)pent-1-en-3-one. 2-Hydroxy-3-keto-5-methylthiopentenyl-1-phosphate + H2O <=> 1,2-Dihydroxy-5-(methylthio)pent-1-en-3-one + Orthophosphate (R07394, EC 3.1.3.87). Catalysed by 2-hydroxy-3-keto-5-methylthiopentenyl-1-phosphate phosphatase: AR543_16265.
